HepG2_ecModel_protConstrained (SysBioChalmers/EnzymeConstrained_humanModels): Transport, extracellular (part 2 of 6)
Organism: an organism or community that the file does not name
1276 reactions and 126 genes.
The model file names no subsystems; reactions are grouped by the subsystem or pathway that their identifiers have in BiGG, VMH, KEGG or MetaCyc, so a group may be only a fragment of its pathway.

208. HMR_6246
   prostaglandin E2 [extracellular] → prostaglandin E2 [cytosol]
   Genes: SLC22A3

209. HMR_6129
   estrone 3-sulfate [extracellular] + HCO3- [cytosol] → estrone 3-sulfate [cytosol] + HCO3- [extracellular]
   Genes: SLCO4A1 or SLCO2B1

210. HMR_6525
   chloride [extracellular] + HCO3- [cytosol] → chloride [cytosol] + HCO3- [extracellular]
   Genes: CELSR3 or SLC4A2

211. HMR_5990
   chloride [cytosol] + K+ [cytosol] → chloride [extracellular] + K+ [extracellular]
   Genes: SLC12A7 or SLC12A4 or SLC12A6

212. HMR_4956
   2 chloride [extracellular] + K+ [extracellular] + Na+ [extracellular] → 2 chloride [cytosol] + K+ [cytosol] + Na+ [cytosol]
   Genes: SLC12A2

213. HMR_5454
   chloride [extracellular] + 2 Na+ [extracellular] + taurine [extracellular] → chloride [cytosol] + 2 Na+ [cytosol] + taurine [cytosol]
   Genes: SLC6A6

214. HMR_5455
   chloride [extracellular] + glycine [extracellular] + 2 Na+ [extracellular] → chloride [cytosol] + glycine [cytosol] + 2 Na+ [cytosol]
   Genes: SLC6A14 or SLC6A9

215. HMR_5460
   glycine [cytosol] + serine [extracellular] → glycine [extracellular] + serine [cytosol]
   Genes: SLC7A5 or SLC3A2

216. HMR_5076
   glycine [extracellular] → glycine [cytosol]
   Genes: SLC7A2 or SLC7A5 or SLC36A1 or SLC7A1 or SLC43A1 or SLC7A7 or SLC43A2 or SLC3A2

217. HMR_5461
   glycine [cytosol] + methionine [extracellular] → glycine [extracellular] + methionine [cytosol]
   Genes: SLC7A5

218. HMR_5320
   glycine [extracellular] + Na+ [extracellular] → glycine [cytosol] + Na+ [cytosol]
   Genes: SLC6A14 or SLC38A1 or SLC38A2

219. HMR_5462
   glycine [cytosol] + tryptophan [extracellular] → glycine [extracellular] + tryptophan [cytosol]
   Genes: SLC7A5

220. HMR_5458
   alanine [cytosol] + glycine [extracellular] → alanine [extracellular] + glycine [cytosol]
   Genes: SLC7A5 or SLC3A2

221. HMR_5077
   alanine [extracellular] → alanine [cytosol]
   Genes: SLC7A2 or SLC7A5 or SLC36A1 or SLC7A1 or SLC43A1 or SLC7A7 or SLC43A2 or SLC3A2

222. HMR_5473
   alanine [cytosol] + glutamine [extracellular] → alanine [extracellular] + glutamine [cytosol]
   Genes: SLC7A5 or SLC3A2

223. HMR_5305
   alanine [extracellular] + Na+ [extracellular] → alanine [cytosol] + Na+ [cytosol]
   Genes: SLC7A2 or SLC6A14 or SLC1A5 or SLC38A1 or SLC1A4 or SLC38A2 or SLC7A1

224. HMR_5474
   alanine [cytosol] + serine [extracellular] → alanine [extracellular] + serine [cytosol]
   Genes: SLC7A5

225. HMR_5307
   alanine [extracellular] + H+ [cytosol] + 2 Na+ [extracellular] → alanine [cytosol] + H+ [extracellular] + 2 Na+ [cytosol]
   Genes: SLC38A5

226. HMR_5475
   alanine [cytosol] + methionine [extracellular] → alanine [extracellular] + methionine [cytosol]
   Genes: SLC7A5

227. HMR_5602
   alanine [extracellular] + glycine [cytosol] + Na+ [extracellular] → alanine [cytosol] + glycine [extracellular] + Na+ [cytosol]
   Genes: SLC7A6 or SLC7A5

228. HMR_5476
   alanine [cytosol] + tryptophan [extracellular] → alanine [extracellular] + tryptophan [cytosol]
   Genes: SLC7A5

229. HMR_5603
   alanine [extracellular] + glutamine [cytosol] + Na+ [extracellular] → alanine [cytosol] + glutamine [extracellular] + Na+ [cytosol]
   Genes: SLC7A6 or SLC1A5

230. HMR_5477
   alanine [cytosol] + phenylalanine [extracellular] → alanine [extracellular] + phenylalanine [cytosol]
   Genes: SLC7A5

231. HMR_5604
   alanine [extracellular] + Na+ [extracellular] + serine [cytosol] → alanine [cytosol] + Na+ [cytosol] + serine [extracellular]
   Genes: SLC7A6 or SLC1A5 or SLC1A4

232. HMR_5478
   alanine [cytosol] + tyrosine [extracellular] → alanine [extracellular] + tyrosine [cytosol]
   Genes: SLC7A5

233. HMR_5605
   alanine [extracellular] + methionine [cytosol] + Na+ [extracellular] → alanine [cytosol] + methionine [extracellular] + Na+ [cytosol]
   Genes: SLC7A6 or SLC7A5

234. HMR_5479
   alanine [cytosol] + cysteine [extracellular] → alanine [extracellular] + cysteine [cytosol]
   Genes: SLC7A5

235. HMR_5606
   alanine [extracellular] + Na+ [extracellular] + tryptophan [cytosol] → alanine [cytosol] + Na+ [cytosol] + tryptophan [extracellular]
   Genes: SLC7A6 or SLC7A5

236. HMR_5480
   alanine [cytosol] + leucine [extracellular] → alanine [extracellular] + leucine [cytosol]
   Genes: SLC7A5

237. HMR_5607
   alanine [extracellular] + Na+ [extracellular] + phenylalanine [cytosol] → alanine [cytosol] + Na+ [cytosol] + phenylalanine [extracellular]
   Genes: SLC7A6 or SLC7A5

238. HMR_5481
   alanine [cytosol] + proline [extracellular] → alanine [extracellular] + proline [cytosol]
   Genes: SLC7A5

239. HMR_5608
   alanine [extracellular] + Na+ [extracellular] + tyrosine [cytosol] → alanine [cytosol] + Na+ [cytosol] + tyrosine [extracellular]
   Genes: SLC7A6 or SLC7A5

240. HMR_5482
   alanine [cytosol] + asparagine [extracellular] → alanine [extracellular] + asparagine [cytosol]
   Genes: SLC7A5

241. HMR_5609
   alanine [extracellular] + cysteine [cytosol] + Na+ [extracellular] → alanine [cytosol] + cysteine [extracellular] + Na+ [cytosol]
   Genes: SLC7A6 or SLC1A5 or SLC1A4

242. HMR_5483
   alanine [cytosol] + valine [extracellular] → alanine [extracellular] + valine [cytosol]
   Genes: SLC7A5

243. HMR_5610
   alanine [extracellular] + leucine [cytosol] + Na+ [extracellular] → alanine [cytosol] + leucine [extracellular] + Na+ [cytosol]
   Genes: SLC7A6 or SLC7A5

244. HMR_5484
   alanine [cytosol] + threonine [extracellular] → alanine [extracellular] + threonine [cytosol]
   Genes: SLC7A5

245. HMR_5611
   alanine [extracellular] + Na+ [extracellular] + proline [cytosol] → alanine [cytosol] + Na+ [cytosol] + proline [extracellular]
   Genes: SLC7A6 or SLC7A5

246. HMR_5485
   alanine [cytosol] + homoserine [extracellular] → alanine [extracellular] + homoserine [cytosol]
   Genes: SLC7A5

247. HMR_5612
   alanine [extracellular] + asparagine [cytosol] + Na+ [extracellular] → alanine [cytosol] + asparagine [extracellular] + Na+ [cytosol]
   Genes: SLC7A6 or SLC1A5

248. HMR_5486
   alanine [cytosol] + isoleucine [extracellular] → alanine [extracellular] + isoleucine [cytosol]
   Genes: SLC7A5

249. HMR_5613
   alanine [extracellular] + Na+ [extracellular] + valine [cytosol] → alanine [cytosol] + Na+ [cytosol] + valine [extracellular]
   Genes: SLC7A6 or SLC7A5

250. HMR_5587
   alanine [cytosol] + glycine [extracellular] + Na+ [extracellular] → alanine [extracellular] + glycine [cytosol] + Na+ [cytosol]
   Genes: SLC7A6 or SLC7A5

251. HMR_5614
   alanine [extracellular] + Na+ [extracellular] + threonine [cytosol] → alanine [cytosol] + Na+ [cytosol] + threonine [extracellular]
   Genes: SLC7A6 or SLC1A5 or SLC1A4

252. HMR_5618
   alanine [cytosol] + glutamine [extracellular] + Na+ [extracellular] → alanine [extracellular] + glutamine [cytosol] + Na+ [cytosol]
   Genes: SLC7A6 or SLC1A5

253. HMR_5615
   alanine [extracellular] + homoserine [cytosol] + Na+ [extracellular] → alanine [cytosol] + homoserine [extracellular] + Na+ [cytosol]
   Genes: SLC7A6 or SLC7A5

254. HMR_5633
   alanine [cytosol] + Na+ [extracellular] + serine [extracellular] → alanine [extracellular] + Na+ [cytosol] + serine [cytosol]
   Genes: SLC7A6 or SLC1A5 or SLC1A4

255. HMR_5616
   alanine [extracellular] + isoleucine [cytosol] + Na+ [extracellular] → alanine [cytosol] + isoleucine [extracellular] + Na+ [cytosol]
   Genes: SLC7A6 or SLC7A5

256. HMR_5648
   alanine [cytosol] + methionine [extracellular] + Na+ [extracellular] → alanine [extracellular] + methionine [cytosol] + Na+ [cytosol]
   Genes: SLC7A6 or SLC7A5

257. HMR_5832
   alanine [extracellular] + lysine [cytosol] + Na+ [extracellular] → alanine [cytosol] + lysine [extracellular] + Na+ [cytosol]
   Genes: SLC7A6

258. HMR_5663
   alanine [cytosol] + Na+ [extracellular] + tryptophan [extracellular] → alanine [extracellular] + Na+ [cytosol] + tryptophan [cytosol]
   Genes: SLC7A6 or SLC7A5

259. HMR_5833
   alanine [extracellular] + arginine [cytosol] + Na+ [extracellular] → alanine [cytosol] + arginine [extracellular] + Na+ [cytosol]
   Genes: SLC7A6

260. HMR_5678
   alanine [cytosol] + Na+ [extracellular] + phenylalanine [extracellular] → alanine [extracellular] + Na+ [cytosol] + phenylalanine [cytosol]
   Genes: SLC7A6

261. HMR_5834
   alanine [extracellular] + Na+ [extracellular] + ornithine [cytosol] → alanine [cytosol] + Na+ [cytosol] + ornithine [extracellular]
   Genes: SLC7A6

262. HMR_5693
   alanine [cytosol] + Na+ [extracellular] + tyrosine [extracellular] → alanine [extracellular] + Na+ [cytosol] + tyrosine [cytosol]
   Genes: SLC7A6

263. HMR_5835
   alanine [extracellular] + histidine [cytosol] + Na+ [extracellular] → alanine [cytosol] + histidine [extracellular] + Na+ [cytosol]
   Genes: SLC7A6

264. HMR_5708
   alanine [cytosol] + cysteine [extracellular] + Na+ [extracellular] → alanine [extracellular] + cysteine [cytosol] + Na+ [cytosol]
   Genes: SLC7A6 or SLC1A5 or SLC1A4

265. HMR_5836
   alanine [extracellular] + citrulline [cytosol] + Na+ [extracellular] → alanine [cytosol] + citrulline [extracellular] + Na+ [cytosol]
   Genes: SLC7A6

266. HMR_5723
   alanine [cytosol] + leucine [extracellular] + Na+ [extracellular] → alanine [extracellular] + leucine [cytosol] + Na+ [cytosol]
   Genes: SLC7A6

267. HMR_6372
   alanine [extracellular] + H+ [extracellular] → alanine [cytosol] + H+ [cytosol]
   Genes: SLC36A1 or SLC36A4

268. HMR_5738
   alanine [cytosol] + Na+ [extracellular] + proline [extracellular] → alanine [extracellular] + Na+ [cytosol] + proline [cytosol]
   Genes: SLC7A6

269. HMR_9591
   alanine [extracellular] + chloride [extracellular] + 2 Na+ [extracellular] → alanine [cytosol] + chloride [cytosol] + 2 Na+ [cytosol]
   Genes: SLC6A14 or SLC6A9

270. HMR_5753
   alanine [cytosol] + asparagine [extracellular] + Na+ [extracellular] → alanine [extracellular] + asparagine [cytosol] + Na+ [cytosol]
   Genes: SLC7A6 or SLC1A5

271. HMR 9605 (HMR_9605)
   alanine [extracellular] + H+ [cytosol] + Na+ [extracellular] → alanine [cytosol] + H+ [extracellular] + Na+ [cytosol]
   Genes: SLC38A5

272. HMR_5768
   alanine [cytosol] + Na+ [extracellular] + valine [extracellular] → alanine [extracellular] + Na+ [cytosol] + valine [cytosol]
   Genes: SLC7A6

273. (reversible) (HMR_5458_REV)
   alanine [extracellular] + glycine [cytosol] → alanine [cytosol] + glycine [extracellular]
   Genes: SLC7A5 or SLC3A2

274. HMR_5783
   alanine [cytosol] + Na+ [extracellular] + threonine [extracellular] → alanine [extracellular] + Na+ [cytosol] + threonine [cytosol]
   Genes: SLC7A6 or SLC1A5 or SLC1A4

275. (reversible) (HMR_5473_REV)
   alanine [extracellular] + glutamine [cytosol] → alanine [cytosol] + glutamine [extracellular]
   Genes: SLC7A5 or SLC3A2

276. HMR_5798
   alanine [cytosol] + homoserine [extracellular] + Na+ [extracellular] → alanine [extracellular] + homoserine [cytosol] + Na+ [cytosol]
   Genes: SLC7A6

277. (reversible) (HMR_5474_REV)
   alanine [extracellular] + serine [cytosol] → alanine [cytosol] + serine [extracellular]
   Genes: SLC7A5

278. HMR_5813
   alanine [cytosol] + isoleucine [extracellular] + Na+ [extracellular] → alanine [extracellular] + isoleucine [cytosol] + Na+ [cytosol]
   Genes: SLC7A6

279. (reversible) (HMR_5475_REV)
   alanine [extracellular] + methionine [cytosol] → alanine [cytosol] + methionine [extracellular]
   Genes: SLC7A5

280. HMR_5908
   alanine [cytosol] + lysine [extracellular] → alanine [extracellular] + lysine [cytosol]
   Genes: SLC7A9 or SLC7A6

281. (reversible) (HMR_5476_REV)
   alanine [extracellular] + tryptophan [cytosol] → alanine [cytosol] + tryptophan [extracellular]
   Genes: SLC7A5

282. HMR_5924
   alanine [cytosol] + arginine [extracellular] → alanine [extracellular] + arginine [cytosol]
   Genes: SLC7A9 or SLC7A6

283. (reversible) (HMR_5477_REV)
   alanine [extracellular] + phenylalanine [cytosol] → alanine [cytosol] + phenylalanine [extracellular]
   Genes: SLC7A5

284. HMR_5940
   alanine [cytosol] + ornithine [extracellular] → alanine [extracellular] + ornithine [cytosol]
   Genes: SLC7A9 or SLC7A6

285. (reversible) (HMR_5478_REV)
   alanine [extracellular] + tyrosine [cytosol] → alanine [cytosol] + tyrosine [extracellular]
   Genes: SLC7A5

286. HMR_5956
   alanine [cytosol] + histidine [extracellular] → alanine [extracellular] + histidine [cytosol]
   Genes: SLC7A9 or SLC7A6

287. (reversible) (HMR_5479_REV)
   alanine [extracellular] + cysteine [cytosol] → alanine [cytosol] + cysteine [extracellular]
   Genes: SLC7A5

288. HMR_5972
   alanine [cytosol] + citrulline [extracellular] → alanine [extracellular] + citrulline [cytosol]
   Genes: SLC7A9 or SLC7A6

289. (reversible) (HMR_5480_REV)
   alanine [extracellular] + leucine [cytosol] → alanine [cytosol] + leucine [extracellular]
   Genes: SLC7A5

290. HMR_5315
   leucine [extracellular] + Na+ [extracellular] → leucine [cytosol] + Na+ [cytosol]
   Genes: SLC7A2 or SLC6A14 or SLC38A1 or SLC38A2 or SLC7A1 or SLC3A2

291. HMR_5085
   leucine [cytosol] → leucine [extracellular]
   Genes: SLC7A2 or SLC7A5 or SLC36A1 or SLC7A1 or SLC43A1 or SLC7A7 or SLC43A2 or SLC3A2

292. HMR_5466
   glycine [cytosol] + leucine [extracellular] → glycine [extracellular] + leucine [cytosol]
   Genes: SLC7A5

293. HMR_5459
   glutamine [cytosol] + glycine [extracellular] → glutamine [extracellular] + glycine [cytosol]
   Genes: SLC7A5

294. HMR_5308
   glutamine [extracellular] + Na+ [extracellular] → glutamine [cytosol] + Na+ [cytosol]
   Genes: SLC6A14 or SLC1A5 or SLC38A1 or SLC38A2

295. HMR_5078
   glutamine [cytosol] → glutamine [extracellular]
   Genes: SLC7A2 or SLC7A5 or SLC36A1 or SLC7A1 or SLC43A1 or SLC7A7 or SLC43A2 or SLC3A2

296. HMR_5310
   glutamine [extracellular] + H+ [cytosol] + 2 Na+ [extracellular] → glutamine [cytosol] + H+ [extracellular] + 2 Na+ [cytosol]
   Genes: SLC38A5

297. HMR_5487
   glutamine [cytosol] + serine [extracellular] → glutamine [extracellular] + serine [cytosol]
   Genes: SLC7A5 or SLC3A2

298. HMR_5492
   cysteine [cytosol] + glutamine [extracellular] → cysteine [extracellular] + glutamine [cytosol]
   Genes: SLC7A5 or SLC3A2

299. HMR_5084
   cysteine [extracellular] → cysteine [cytosol]
   Genes: SLC7A2 or SLC7A5 or SLC36A1 or SLC7A1 or SLC43A1 or SLC7A7 or SLC43A2 or SLC3A2

300. HMR_5465
   cysteine [cytosol] + glycine [extracellular] → cysteine [extracellular] + glycine [cytosol]
   Genes: SLC7A5 or SLC3A2

301. HMR_5550
   cysteine [extracellular] + leucine [cytosol] → cysteine [cytosol] + leucine [extracellular]
   Genes: SLC7A9

302. HMR_5504
   cysteine [cytosol] + serine [extracellular] → cysteine [extracellular] + serine [cytosol]
   Genes: SLC7A5

303. HMR_5552
   asparagine [cytosol] + cysteine [extracellular] → asparagine [extracellular] + cysteine [cytosol]
   Genes: SLC7A5

304. HMR_5088
   asparagine [extracellular] → asparagine [cytosol]
   Genes: SLC7A2 or SLC7A5 or SLC36A1 or SLC7A1 or SLC43A1 or SLC7A7 or SLC43A2 or SLC3A2

305. HMR_5468
   asparagine [cytosol] + glycine [extracellular] → asparagine [extracellular] + glycine [cytosol]
   Genes: SLC7A5

306. HMR_5311
   asparagine [extracellular] + Na+ [extracellular] → asparagine [cytosol] + Na+ [cytosol]
   Genes: SLC6A14 or SLC38A1 or SLC38A2

307. HMR_5495
   asparagine [cytosol] + glutamine [extracellular] → asparagine [extracellular] + glutamine [cytosol]
   Genes: SLC7A5

308. HMR_5313
   asparagine [extracellular] + H+ [cytosol] + 2 Na+ [extracellular] → asparagine [cytosol] + H+ [extracellular] + 2 Na+ [cytosol]
   Genes: SLC38A5

309. HMR_5507
   asparagine [cytosol] + serine [extracellular] → asparagine [extracellular] + serine [cytosol]
   Genes: SLC7A5

310. HMR_5752
   asparagine [extracellular] + glycine [cytosol] + Na+ [extracellular] → asparagine [cytosol] + glycine [extracellular] + Na+ [cytosol]
   Genes: SLC7A6

311. HMR_5518
   asparagine [cytosol] + methionine [extracellular] → asparagine [extracellular] + methionine [cytosol]
   Genes: SLC7A5

312. HMR_5754
   asparagine [extracellular] + glutamine [cytosol] + Na+ [extracellular] → asparagine [cytosol] + glutamine [extracellular] + Na+ [cytosol]
   Genes: SLC7A6 or SLC1A5

313. HMR_5528
   asparagine [cytosol] + tryptophan [extracellular] → asparagine [extracellular] + tryptophan [cytosol]
   Genes: SLC7A5 or ABCA1

314. HMR_5755
   asparagine [extracellular] + Na+ [extracellular] + serine [cytosol] → asparagine [cytosol] + Na+ [cytosol] + serine [extracellular]
   Genes: SLC7A6 or SLC1A5

315. HMR_5537
   asparagine [cytosol] + phenylalanine [extracellular] → asparagine [extracellular] + phenylalanine [cytosol]
   Genes: SLC7A5 or ABCA1

316. HMR_5756
   asparagine [extracellular] + methionine [cytosol] + Na+ [extracellular] → asparagine [cytosol] + methionine [extracellular] + Na+ [cytosol]
   Genes: SLC7A6

317. HMR_5545
   asparagine [cytosol] + tyrosine [extracellular] → asparagine [extracellular] + tyrosine [cytosol]
   Genes: SLC7A5

318. HMR_5757
   asparagine [extracellular] + Na+ [extracellular] + tryptophan [cytosol] → asparagine [cytosol] + Na+ [cytosol] + tryptophan [extracellular]
   Genes: SLC7A6

319. HMR_5558
   asparagine [cytosol] + leucine [extracellular] → asparagine [extracellular] + leucine [cytosol]
   Genes: SLC7A5

320. HMR_5758
   asparagine [extracellular] + Na+ [extracellular] + phenylalanine [cytosol] → asparagine [cytosol] + Na+ [cytosol] + phenylalanine [extracellular]
   Genes: SLC7A6

321. HMR_5563
   asparagine [cytosol] + proline [extracellular] → asparagine [extracellular] + proline [cytosol]
   Genes: SLC7A5

322. HMR_5759
   asparagine [extracellular] + Na+ [extracellular] + tyrosine [cytosol] → asparagine [cytosol] + Na+ [cytosol] + tyrosine [extracellular]
   Genes: SLC7A6

323. HMR_5568
   asparagine [cytosol] + valine [extracellular] → asparagine [extracellular] + valine [cytosol]
   Genes: SLC7A5

324. HMR_5760
   asparagine [extracellular] + cysteine [cytosol] + Na+ [extracellular] → asparagine [cytosol] + cysteine [extracellular] + Na+ [cytosol]
   Genes: SLC7A6 or SLC1A5

325. HMR_5569
   asparagine [cytosol] + threonine [extracellular] → asparagine [extracellular] + threonine [cytosol]
   Genes: SLC7A5

326. HMR_5761
   asparagine [extracellular] + leucine [cytosol] + Na+ [extracellular] → asparagine [cytosol] + leucine [extracellular] + Na+ [cytosol]
   Genes: SLC7A6

327. HMR_5570
   asparagine [cytosol] + homoserine [extracellular] → asparagine [extracellular] + homoserine [cytosol]
   Genes: SLC7A5

328. HMR_5762
   asparagine [extracellular] + Na+ [extracellular] + proline [cytosol] → asparagine [cytosol] + Na+ [cytosol] + proline [extracellular]
   Genes: SLC7A6

329. HMR_5571
   asparagine [cytosol] + isoleucine [extracellular] → asparagine [extracellular] + isoleucine [cytosol]
   Genes: SLC7A5

330. HMR_5763
   asparagine [extracellular] + Na+ [extracellular] + valine [cytosol] → asparagine [cytosol] + Na+ [cytosol] + valine [extracellular]
   Genes: SLC7A6

331. HMR_5597
   asparagine [cytosol] + glycine [extracellular] + Na+ [extracellular] → asparagine [extracellular] + glycine [cytosol] + Na+ [cytosol]
   Genes: SLC7A6 or SLC7A5

332. HMR_5764
   asparagine [extracellular] + Na+ [extracellular] + threonine [cytosol] → asparagine [cytosol] + Na+ [cytosol] + threonine [extracellular]
   Genes: SLC7A6 or SLC1A5

333. HMR_5627
   asparagine [cytosol] + glutamine [extracellular] + Na+ [extracellular] → asparagine [extracellular] + glutamine [cytosol] + Na+ [cytosol]
   Genes: SLC7A6 or SLC1A5

334. HMR_5765
   asparagine [extracellular] + homoserine [cytosol] + Na+ [extracellular] → asparagine [cytosol] + homoserine [extracellular] + Na+ [cytosol]
   Genes: SLC7A6

335. HMR_5642
   asparagine [cytosol] + Na+ [extracellular] + serine [extracellular] → asparagine [extracellular] + Na+ [cytosol] + serine [cytosol]
   Genes: SLC7A6 or SLC1A5

336. HMR_5766
   asparagine [extracellular] + isoleucine [cytosol] + Na+ [extracellular] → asparagine [cytosol] + isoleucine [extracellular] + Na+ [cytosol]
   Genes: SLC7A6

337. HMR_5657
   asparagine [cytosol] + methionine [extracellular] + Na+ [extracellular] → asparagine [extracellular] + methionine [cytosol] + Na+ [cytosol]
   Genes: SLC7A6 or SLC7A5

338. HMR_5882
   asparagine [extracellular] + lysine [cytosol] + Na+ [extracellular] → asparagine [cytosol] + lysine [extracellular] + Na+ [cytosol]
   Genes: SLC7A6

339. HMR_5672
   asparagine [cytosol] + Na+ [extracellular] + tryptophan [extracellular] → asparagine [extracellular] + Na+ [cytosol] + tryptophan [cytosol]
   Genes: SLC7A6 or SLC7A5

340. HMR_5883
   arginine [cytosol] + asparagine [extracellular] + Na+ [extracellular] → arginine [extracellular] + asparagine [cytosol] + Na+ [cytosol]
   Genes: SLC7A6

341. HMR_5068
   arginine [extracellular] → arginine [cytosol]
   Genes: SLC7A2 or SLC7A1

342. HMR_5578
   arginine [cytosol] + lysine [extracellular] → arginine [extracellular] + lysine [cytosol]
   Genes: SLC7A6 or SLC7A5 or SLC3A2

343. HMR_5923
   arginine [extracellular] + glycine [cytosol] → arginine [cytosol] + glycine [extracellular]
   Genes: SLC7A9 or SLC7A6

344. HMR_5582
   arginine [cytosol] + ornithine [extracellular] → arginine [extracellular] + ornithine [cytosol]
   Genes: SLC7A6 or SLC7A5

345. HMR_5925
   arginine [extracellular] + glutamine [cytosol] → arginine [cytosol] + glutamine [extracellular]
   Genes: SLC7A9 or SLC7A6

346. HMR_5583
   arginine [cytosol] + histidine [extracellular] → arginine [extracellular] + histidine [cytosol]
   Genes: SLC7A6 or SLC7A5

347. HMR_5926
   arginine [extracellular] + serine [cytosol] → arginine [cytosol] + serine [extracellular]
   Genes: SLC7A9 or SLC7A6

348. HMR_5584
   arginine [cytosol] + citrulline [extracellular] → arginine [extracellular] + citrulline [cytosol]
   Genes: SLC7A6 or SLC7A5

349. HMR_5927
   arginine [extracellular] + methionine [cytosol] → arginine [cytosol] + methionine [extracellular]
   Genes: SLC7A9 or SLC7A6

350. HMR_5828
   arginine [cytosol] + glycine [extracellular] + Na+ [extracellular] → arginine [extracellular] + glycine [cytosol] + Na+ [cytosol]
   Genes: SLC7A6

351. HMR_5928
   arginine [extracellular] + tryptophan [cytosol] → arginine [cytosol] + tryptophan [extracellular]
   Genes: SLC7A9 or SLC7A6

352. HMR_5838
   arginine [cytosol] + glutamine [extracellular] + Na+ [extracellular] → arginine [extracellular] + glutamine [cytosol] + Na+ [cytosol]
   Genes: SLC7A6

353. HMR_5929
   arginine [extracellular] + phenylalanine [cytosol] → arginine [cytosol] + phenylalanine [extracellular]
   Genes: SLC7A9 or SLC7A6

354. HMR_5843
   arginine [cytosol] + Na+ [extracellular] + serine [extracellular] → arginine [extracellular] + Na+ [cytosol] + serine [cytosol]
   Genes: SLC7A6

355. HMR_5930
   arginine [extracellular] + tyrosine [cytosol] → arginine [cytosol] + tyrosine [extracellular]
   Genes: SLC7A9 or SLC7A6

356. HMR_5848
   arginine [cytosol] + methionine [extracellular] + Na+ [extracellular] → arginine [extracellular] + methionine [cytosol] + Na+ [cytosol]
   Genes: SLC7A6

357. HMR_5931
   arginine [extracellular] + cysteine [cytosol] → arginine [cytosol] + cysteine [extracellular]
   Genes: SLC7A9 or SLC7A6

358. HMR_5853
   arginine [cytosol] + Na+ [extracellular] + tryptophan [extracellular] → arginine [extracellular] + Na+ [cytosol] + tryptophan [cytosol]
   Genes: SLC7A6

359. HMR_5932
   arginine [extracellular] + leucine [cytosol] → arginine [cytosol] + leucine [extracellular]
   Genes: SLC7A9 or SLC7A6

360. HMR_5858
   arginine [cytosol] + Na+ [extracellular] + phenylalanine [extracellular] → arginine [extracellular] + Na+ [cytosol] + phenylalanine [cytosol]
   Genes: SLC7A6

361. HMR_5933
   arginine [extracellular] + proline [cytosol] → arginine [cytosol] + proline [extracellular]
   Genes: SLC7A9 or SLC7A6

362. HMR_5863
   arginine [cytosol] + Na+ [extracellular] + tyrosine [extracellular] → arginine [extracellular] + Na+ [cytosol] + tyrosine [cytosol]
   Genes: SLC7A6

363. HMR_5934
   arginine [extracellular] + asparagine [cytosol] → arginine [cytosol] + asparagine [extracellular]
   Genes: SLC7A9 or SLC7A6

364. HMR_5868
   arginine [cytosol] + cysteine [extracellular] + Na+ [extracellular] → arginine [extracellular] + cysteine [cytosol] + Na+ [cytosol]
   Genes: SLC7A6

365. HMR_5935
   arginine [extracellular] + valine [cytosol] → arginine [cytosol] + valine [extracellular]
   Genes: SLC7A9 or SLC7A6

366. HMR_5873
   arginine [cytosol] + leucine [extracellular] + Na+ [extracellular] → arginine [extracellular] + leucine [cytosol] + Na+ [cytosol]
   Genes: SLC7A6 or SLC7A7 or SLC3A2

367. HMR_5936
   arginine [extracellular] + threonine [cytosol] → arginine [cytosol] + threonine [extracellular]
   Genes: SLC7A9 or SLC7A6

368. HMR_5878
   arginine [cytosol] + Na+ [extracellular] + proline [extracellular] → arginine [extracellular] + Na+ [cytosol] + proline [cytosol]
   Genes: SLC7A6

369. HMR_5937
   arginine [extracellular] + homoserine [cytosol] → arginine [cytosol] + homoserine [extracellular]
   Genes: SLC7A9 or SLC7A6

370. HMR_5888
   arginine [cytosol] + Na+ [extracellular] + valine [extracellular] → arginine [extracellular] + Na+ [cytosol] + valine [cytosol]
   Genes: SLC7A6

371. HMR_5938
   arginine [extracellular] + isoleucine [cytosol] → arginine [cytosol] + isoleucine [extracellular]
   Genes: SLC7A9 or SLC7A6

372. HMR_5893
   arginine [cytosol] + Na+ [extracellular] + threonine [extracellular] → arginine [extracellular] + Na+ [cytosol] + threonine [cytosol]
   Genes: SLC7A6

373. HMR_8629
   arginine [extracellular] + Na+ [extracellular] → arginine [cytosol] + Na+ [cytosol]
   Genes: SLC6A14

374. HMR_5898
   arginine [cytosol] + homoserine [extracellular] + Na+ [extracellular] → arginine [extracellular] + homoserine [cytosol] + Na+ [cytosol]
   Genes: SLC7A6

375. HMR_9592
   arginine [extracellular] + chloride [extracellular] + 2 Na+ [extracellular] → arginine [cytosol] + chloride [cytosol] + 2 Na+ [cytosol]
   Genes: SLC6A14 or SLC6A9

376. HMR_5903
   arginine [cytosol] + isoleucine [extracellular] + Na+ [extracellular] → arginine [extracellular] + isoleucine [cytosol] + Na+ [cytosol]
   Genes: SLC7A6

377. (reversible) (HMR_5578_REV)
   arginine [extracellular] + lysine [cytosol] → arginine [cytosol] + lysine [extracellular]
   Genes: SLC7A6 or SLC7A5 or SLC3A2

378. HMR_5071
   lysine [extracellular] → lysine [cytosol]
   Genes: SLC7A2 or SLC7A1

379. HMR_5579
   lysine [cytosol] + ornithine [extracellular] → lysine [extracellular] + ornithine [cytosol]
   Genes: SLC7A6 or SLC7A5

380. HMR_5580
   histidine [cytosol] + lysine [extracellular] → histidine [extracellular] + lysine [cytosol]
   Genes: SLC7A6 or SLC7A5

381. HMR_5333
   histidine [extracellular] + Na+ [extracellular] → histidine [cytosol] + Na+ [cytosol]
   Genes: SLC6A14 or SLC38A2

382. HMR_5070
   histidine [cytosol] → histidine [extracellular]
   Genes: SLC7A2 or SLC7A5 or SLC36A1 or SLC7A1 or SLC43A1 or SLC7A7 or SLC43A2 or SLC3A2

383. HMR_5586
   citrulline [cytosol] + histidine [extracellular] → citrulline [extracellular] + histidine [cytosol]
   Genes: SLC7A6 or SLC7A5

384. HMR_5971
   citrulline [extracellular] + glycine [cytosol] → citrulline [cytosol] + glycine [extracellular]
   Genes: SLC7A9 or SLC7A6

385. HMR_4849
   citrulline [cytosol] → citrulline [extracellular]
   Genes: SLC7A2

386. HMR_5973
   citrulline [extracellular] + glutamine [cytosol] → citrulline [cytosol] + glutamine [extracellular]
   Genes: SLC7A9 or SLC7A6

387. HMR_5581
   citrulline [cytosol] + lysine [extracellular] → citrulline [extracellular] + lysine [cytosol]
   Genes: SLC7A6 or SLC7A5

388. HMR_5974
   citrulline [extracellular] + serine [cytosol] → citrulline [cytosol] + serine [extracellular]
   Genes: SLC7A9 or SLC7A6

389. HMR_5831
   citrulline [cytosol] + glycine [extracellular] + Na+ [extracellular] → citrulline [extracellular] + glycine [cytosol] + Na+ [cytosol]
   Genes: SLC7A6

390. HMR_5975
   citrulline [extracellular] + methionine [cytosol] → citrulline [cytosol] + methionine [extracellular]
   Genes: SLC7A9 or SLC7A6

391. HMR_5841
   citrulline [cytosol] + glutamine [extracellular] + Na+ [extracellular] → citrulline [extracellular] + glutamine [cytosol] + Na+ [cytosol]
   Genes: SLC7A6

392. HMR_5976
   citrulline [extracellular] + tryptophan [cytosol] → citrulline [cytosol] + tryptophan [extracellular]
   Genes: SLC7A9 or SLC7A6

393. HMR_5846
   citrulline [cytosol] + Na+ [extracellular] + serine [extracellular] → citrulline [extracellular] + Na+ [cytosol] + serine [cytosol]
   Genes: SLC7A6

394. HMR_5977
   citrulline [extracellular] + phenylalanine [cytosol] → citrulline [cytosol] + phenylalanine [extracellular]
   Genes: SLC7A9 or SLC7A6

395. HMR_5851
   citrulline [cytosol] + methionine [extracellular] + Na+ [extracellular] → citrulline [extracellular] + methionine [cytosol] + Na+ [cytosol]
   Genes: SLC7A6

396. HMR_5978
   citrulline [extracellular] + tyrosine [cytosol] → citrulline [cytosol] + tyrosine [extracellular]
   Genes: SLC7A9 or SLC7A6

397. HMR_5856
   citrulline [cytosol] + Na+ [extracellular] + tryptophan [extracellular] → citrulline [extracellular] + Na+ [cytosol] + tryptophan [cytosol]
   Genes: SLC7A6

398. HMR_5979
   citrulline [extracellular] + cysteine [cytosol] → citrulline [cytosol] + cysteine [extracellular]
   Genes: SLC7A9 or SLC7A6

399. HMR_5861
   citrulline [cytosol] + Na+ [extracellular] + phenylalanine [extracellular] → citrulline [extracellular] + Na+ [cytosol] + phenylalanine [cytosol]
   Genes: SLC7A6

400. HMR_5980
   citrulline [extracellular] + leucine [cytosol] → citrulline [cytosol] + leucine [extracellular]
   Genes: SLC7A9 or SLC7A6

401. HMR_5866
   citrulline [cytosol] + Na+ [extracellular] + tyrosine [extracellular] → citrulline [extracellular] + Na+ [cytosol] + tyrosine [cytosol]
   Genes: SLC7A6

402. HMR_5981
   citrulline [extracellular] + proline [cytosol] → citrulline [cytosol] + proline [extracellular]
   Genes: SLC7A9 or SLC7A6

403. HMR_5871
   citrulline [cytosol] + cysteine [extracellular] + Na+ [extracellular] → citrulline [extracellular] + cysteine [cytosol] + Na+ [cytosol]
   Genes: SLC7A6

404. HMR_5982
   asparagine [cytosol] + citrulline [extracellular] → asparagine [extracellular] + citrulline [cytosol]
   Genes: SLC7A9 or SLC7A6

405. HMR_5884
   asparagine [extracellular] + Na+ [extracellular] + ornithine [cytosol] → asparagine [cytosol] + Na+ [cytosol] + ornithine [extracellular]
   Genes: SLC7A6

406. HMR_5687
   asparagine [cytosol] + Na+ [extracellular] + phenylalanine [extracellular] → asparagine [extracellular] + Na+ [cytosol] + phenylalanine [cytosol]
   Genes: SLC7A6

407. HMR_5885
   asparagine [extracellular] + histidine [cytosol] + Na+ [extracellular] → asparagine [cytosol] + histidine [extracellular] + Na+ [cytosol]
   Genes: SLC7A6

408. HMR_5702
   asparagine [cytosol] + Na+ [extracellular] + tyrosine [extracellular] → asparagine [extracellular] + Na+ [cytosol] + tyrosine [cytosol]
   Genes: SLC7A6

409. HMR_5886
   asparagine [extracellular] + citrulline [cytosol] + Na+ [extracellular] → asparagine [cytosol] + citrulline [extracellular] + Na+ [cytosol]
   Genes: SLC7A6

410. HMR_5717
   asparagine [cytosol] + cysteine [extracellular] + Na+ [extracellular] → asparagine [extracellular] + cysteine [cytosol] + Na+ [cytosol]
   Genes: SLC7A6 or SLC1A5 or SLC1A4

411. HMR_6382
   asparagine [extracellular] + H+ [cytosol] + Na+ [extracellular] → asparagine [cytosol] + H+ [extracellular] + Na+ [cytosol]
   Genes: SLC38A5 or SLC6A14 or SLC38A1 or SLC38A2

412. HMR_5732
   asparagine [cytosol] + leucine [extracellular] + Na+ [extracellular] → asparagine [extracellular] + leucine [cytosol] + Na+ [cytosol]
   Genes: SLC7A6

413. (reversible) (HMR_5468_REV)
   asparagine [extracellular] + glycine [cytosol] → asparagine [cytosol] + glycine [extracellular]
   Genes: SLC7A5

414. HMR_5747
   asparagine [cytosol] + Na+ [extracellular] + proline [extracellular] → asparagine [extracellular] + Na+ [cytosol] + proline [cytosol]
   Genes: SLC7A6

415. (reversible) (HMR_5495_REV)
   asparagine [extracellular] + glutamine [cytosol] → asparagine [cytosol] + glutamine [extracellular]
   Genes: SLC7A5

416. HMR_5778
   asparagine [cytosol] + Na+ [extracellular] + valine [extracellular] → asparagine [extracellular] + Na+ [cytosol] + valine [cytosol]
   Genes: SLC7A6

417. (reversible) (HMR_5507_REV)
   asparagine [extracellular] + serine [cytosol] → asparagine [cytosol] + serine [extracellular]
   Genes: SLC7A5